Pentose phosphate pathway in Escherichia fergusonii ECD227
Subsystem of AGORA2 Escherichia fergusonii ECD227, a genome-scale metabolic model of Escherichia fergusonii ECD227, version 2.01. It holds 27 reactions and 32 genes.

reaction | equation | compartment | EC | gene rule | PMID
5DGLCNR: 5-dehydro-D-gluconate reductase | 5-Dehydro-D-gluconate + H+ + NADPH ⇌ D-gluconate + NADP+ | cytosol | 1.1.1.69 | ECD227_RS08090 | -
GNK: gluconokinase | ATP + D-gluconate → 6-Phospho-D-gluconate + ADP + H+ | cytosol | 2.7.1.12 | ECD227_RS05690 | -
EDD: 6-phosphogluconate dehydratase | 6-Phospho-D-gluconate → 2-Dehydro-3-deoxy-D-gluconate 6-phosphate + H2O | cytosol | 4.2.1.12 | 981367.3.1201_2.peg | -
EDA_R: 2-dehydro-3-deoxy-D-gluconate-6-phosphate | 2-Dehydro-3-deoxy-D-gluconate 6-phosphate ⇌ Glyceraldehyde 3-phosphate + Pyruvate | cytosol | 4.1.2.14 | 981367.3.1202_1.peg | -
DRPAr: 2-Deoxy-D-ribose-5-phosphate acetaldehyde-lyase | 2-deoxy-D-ribose 5-phosphate(2-) ⇌ Acetaldehyde + Glyceraldehyde 3-phosphate | cytosol | 4.1.2.4 | ECD227_RS20630 | -
TALA: Transaldolase | Glyceraldehyde 3-phosphate + Sedoheptulose 7-phosphate ⇌ D-Erythrose 4-phosphate + D-Fructose 6-phosphate | cytosol | 2.2.1.2 | 981367.3.3729_41.peg or 981367.3.455_41.peg or 981367.3.47_41.peg or 981367.3.674_41.peg | -
FBA3: Sedoheptulose 1,7-bisphosphate D-glyceraldehyde-3-phosphate-lyase | Sedoheptulose 1,7-bisphosphate ⇌ Dihydroxyacetone phosphate + D-Erythrose 4-phosphate | cytosol | 4.1.2.13 | ECD227_RS08170 or ECD227_RS10945 | -
TKT2: Transketolase | D-Erythrose 4-phosphate + D-xylulose 5-phosphate(2-) ⇌ D-Fructose 6-phosphate + Glyceraldehyde 3-phosphate | cytosol | 2.2.1.1 | 981367.3.2836_42.peg or 981367.3.673_42.peg or 981367.3.846_44.peg or 981367.3.847_43.peg | -
TKT1: Transketolase | alpha-D-Ribose 5-phosphate + D-xylulose 5-phosphate(2-) ⇌ Glyceraldehyde 3-phosphate + Sedoheptulose 7-phosphate | cytosol | 2.2.1.1 | 981367.3.2836_42.peg or 981367.3.673_42.peg or 981367.3.846_44.peg or 981367.3.847_43.peg | -
PFK_3: ATPSedoheptulose 7-phosphate 1-phosphotransferase | ATP + Sedoheptulose 7-phosphate → ADP + H+ + Sedoheptulose 1,7-bisphosphate | cytosol | 2.7.1.11 | ECD227_RS03930 | -
GND: Phosphogluconate Dehydrogenase | 6-Phospho-D-gluconate + NADP+ → CO2 + NADPH + D-ribulose 5-phosphate(2-) | cytosol | 1.1.1.351, 1.1.1.44 | 981367.3.2038_18.peg | -
RPE: Ribulose 5-Phosphate 3-Epimerase | D-ribulose 5-phosphate(2-) ⇌ D-xylulose 5-phosphate(2-) | cytosol | 5.1.3.1 | ECD227_RS05975 | -
RPI: Ribose-5-Phosphate Isomerase | alpha-D-Ribose 5-phosphate ⇌ D-ribulose 5-phosphate(2-) | cytosol | 5.3.1.6 | 981367.3.2820_39.peg or 981367.3.4202_40.peg or 981367.3.456_40.peg | -
DRBK: Deoxyribokinase | ATP + 2-deoxy-D-ribose → 2-deoxy-D-ribose 5-phosphate(2-) + ADP + H+ | cytosol | 2.7.1.15 | ECD227_RS02900 or ECD227_RS20250 | -
r0570: 2-Deoxy-D-Ribose 1-Phosphate 1, 5-Phosphomutase Ec:5.4.2.7 | 2-Deoxy-D-ribose 1-phosphate ⇌ 2-deoxy-D-ribose 5-phosphate(2-) | cytosol | 5.4.2.7 | ECD227_RS20620 | -
G6PBDH: beta-D-Glucose-6-phosphateNADP+ 1-oxoreductase | beta-D-glucose 6-phosphate + NADP+ ⇌ 6-phospho-D-glucono-1,5-lactone + H+ + NADPH | cytosol | 1.1.1.49 | 981367.3.1200_46.peg | -
PGL: 6-Phosphogluconolactonase | 6-phospho-D-glucono-1,5-lactone + H2O → 6-Phospho-D-gluconate + H+ | cytosol | 3.1.1.31 | 981367.3.2365_32.peg | -
G6PDH2: glucose 6-phosphate dehydrogenase | D-Glucose 6-phosphate + NADP+ → 6-phospho-D-glucono-1,5-lactone + H+ + NADPH | cytosol | - | 981367.3.1200_46.peg | -
GLCDepp: Glucose dehydrogenase (ubiquinone-8 as acceptor), periplasmatic | D-glucose [periplasm] + H2O [periplasm] + Ubiquinone-8 [cytosol] → D-gluconate [periplasm] + H+ [periplasm] + Ubiquinol-8 [cytosol] | several | - | - | -
GNOXmq: beta-D-Glucose:quinone 1-oxoreductase (menaquinone) | beta D-glucose + Menaquinone 8 ⇌ Gluconolactone + Menaquinol 8 | cytosol | - | 981367.3.188_17.peg | -
GNOXuqi: beta-D-Glucose:quinone 1-oxoreductase (ubiquinone), irreversible | beta D-glucose + Ubiquinone-8 → Gluconolactone + Ubiquinol-8 | cytosol | - | 981367.3.188_17.peg | -
PPM: Phosphopentomutase | alpha-D-Ribose 1-phosphate ⇌ alpha-D-Ribose 5-phosphate | cytosol | 5.4.2.-, 5.4.2.2, 5.4.2.7 | ECD227_RS20620 | -
PRPPS: Phosphoribosylpyrophosphate Synthetase | ATP + alpha-D-Ribose 5-phosphate ⇌ AMP + H+ + 5-Phospho-alpha-D-ribose 1-diphosphate | cytosol | 2.7.6.1 | ECD227_RS12850 | -
RBK: Ribokinase | ATP + D-ribose → ADP + H+ + alpha-D-Ribose 5-phosphate | cytosol | 2.7.1.15 | ECD227_RS20250 or ECD227_RS02900 | -
RBK_D: D-Ribulokinase | ATP + D-ribulose → ADP + H+ + D-ribulose 5-phosphate(2-) | cytosol | 2.7.1.47 | ECD227_RS20260 or ECD227_RS10955 | -
RBK_L1: L-ribulokinase (L-ribulose) | ATP + L-Ribulose → ADP + H+ + L-Ribulose 5-phosphate | cytosol | 2.7.1.16 | ECD227_RS20260 | -
XYLK: Xylulokinase | ATP + D-xylulose → ADP + H+ + D-xylulose 5-phosphate(2-) | cytosol | 2.7.1.17 | ECD227_RS10975 or ECD227_RS05040 | -

Genes: ECD227_RS08090, ECD227_RS02900, ECD227_RS20250, ECD227_RS20630, 981367.3.1202_1.peg, 981367.3.1201_2.peg, ECD227_RS08170, ECD227_RS10945, 981367.3.1200_46.peg, 981367.3.2038_18.peg, ECD227_RS05690, 981367.3.188_17.peg, ECD227_RS03930, 981367.3.2365_32.peg, ECD227_RS20620, ECD227_RS12850, ECD227_RS20260, ECD227_RS10955, ECD227_RS05975, 981367.3.2820_39.peg, 981367.3.4202_40.peg, 981367.3.456_40.peg, 981367.3.3729_41.peg, 981367.3.455_41.peg, 981367.3.47_41.peg, 981367.3.674_41.peg, 981367.3.2836_42.peg, 981367.3.673_42.peg, 981367.3.846_44.peg, 981367.3.847_43.peg, ECD227_RS10975, ECD227_RS05040